Glyoxylate and dicarboxylate metabolism in Clostridium botulinum
Subsystem of 1491.662 (emmamglass/PATHGENN), a genome-scale metabolic model of Clostridium botulinum. It holds 7 reactions and 19 genes.
The model file names no subsystems; reactions are grouped by the subsystem or pathway that their identifiers have in BiGG, VMH, KEGG or MetaCyc, so a group may be only a fragment of its pathway.
The model names genes by KEGG entries, such as ksk:KSE_64910. These are probably homologs, not this organism's own genes.

1. 2-Keto-4-Hydroxyglutaric Aldolase (rxn18964_c), EC 4.1.3.16, 4.1.3.42
   4-Hydroxy-2-oxoglutarate <-> Glyoxalate + Pyruvate  (cytosol)
   Genes: ksk:KSE_64910 or cby:CLM_0350

2. Oxalate Decarboxylase (rxn34248_c), EC 4.1.1.2
   Oxalate + H+ -> Formate + CO2  (cytosol)
   Genes: cby:CLM_1003

3. Nad+ Oxidoreductase (rxn33328_c), EC 1.17.1.9, 1.2.1.2
   NAD + Formate -> NADH + CO2  (cytosol)
   Genes: tos:Theos_1375 or sul:SYO3AOP1_0029 or psel:GM415_09520 or mff:MFFC18_30690 or npp:PP1Y_AT21369 or aak:AA2016_5393

4. Aminomethyltransferase (rxn19763_c), EC 1.4.4.2, 1.8.1.4, 2.1.2.10
   NAD + Glycine + Tetrahydrofolate <-> NADH + CO2 + NH3 + 5-10-Methylenetetrahydrofolate  (cytosol)
   Genes: cbo:CBO0699 or cbb:CLD_2921 or cbb:CLD_0070 or cby:CLM_0816 or cbf:CLI_0767 or cbl:CLK_0101

5. Hydroxypyruvate Aldose-Ketose-Isomerase (rxn01015_c), EC 5.3.1.22
   Hydroxypyruvate <-> Tartronate semialdehyde  (cytosol)
   Genes: cld:CLSPO_c21710

6. (S)-2-Hydroxy-Acid Oxidase (rxn34231_c), EC 1.1.3.15
   O2 + Glycolate -> H2O2 + Glyoxalate  (cytosol)
   Genes: bts:Btus_1991 or cby:CLM_1164

7. CAT (rxn31381_c), EC 1.11.1.21, 1.11.1.6
   2 H2O2 -> 2 H2O + O2  (cytosol)
   Genes: rsa:RSal33209_0845

Genes: ksk:KSE_64910, cby:CLM_0350, cby:CLM_1003, cbo:CBO0699, cbb:CLD_2921, cbb:CLD_0070, cby:CLM_0816, cbf:CLI_0767, cbl:CLK_0101, cld:CLSPO_c21710, tos:Theos_1375, sul:SYO3AOP1_0029, psel:GM415_09520, mff:MFFC18_30690, npp:PP1Y_AT21369, aak:AA2016_5393, bts:Btus_1991, cby:CLM_1164, rsa:RSal33209_0845